AGORA2 Enterococcus faecalis X98: Exchange/demand reaction
Organism: Enterococcus faecalis X98
188 reactions and 136 genes.

reaction | equation | compartment | EC | gene rule | PMID
Demand for ATP, Cytosolic | ATP + H2O -> ADP + H+ + phosphate | cytosol | - | - | -
DNA replication | -> DNA replication | cytosol | - | (EFOG_RS17055 or EFOG_RS08360) and EFOG_RS04930 and EFOG_RS07635 and (EFOG_RS15505 or WP_002381874.1) and (EFOG_RS09470 or WP_002361457.1) and (EFOG_RS16155 or WP_002357644.1) and (EFOG_RS09465 or WP_002359210.1) and EFOG_RS04825 and EFOG_RS16070 and (EFOG_RS14875 or WP_002381724.1 or WP_002382038.1 or EFOG_RS18275 or EFOG_RS13035 or WP_002357344.1 or WP_002364599.1 or EFOG_RS09480 or WP_002381634.1) and unknown gene and EFOG_RS10910 and EFOG_RS15660 and EFOG_RS07640 and EFOG_RS09170 and EFOG_RS12380 and EFOG_RS10820 and (EFOG_RS09445 or WP_002356013.1) and unknown gene and EFOG_RS16015 and (WP_002357626.1 or EFOG_RS16075) and EFOG_RS09450 and EFOG_RS15665 | -
Protein biosynthesis | -> Protein biosynthesis | cytosol | - | EFOG_RS10265 and EFOG_RS08515 and EFOG_RS11115 and EFOG_RS07990 and (EFOG_RS12810 or EFOG_RS11510) and EFOG_RS10185 and EFOG_RS09640 and EFOG_RS05525 and EFOG_RS07660 and EFOG_RS04375 and (EFOG_RS07195 or EFOG_RS14830) and EFOG_RS08585 and EFOG_RS10710 and EFOG_RS17455 and EFOG_RS12565 and EFOG_RS10280 and EFOG_RS09495 and EFOG_RS04380 and EFOG_RS12570 and EFOG_RS10240 and EFOG_RS10245 and EFOG_RS08510 and (EFOG_RS07110 or EFOG_RS04495 or EFOG_RS10285) and EFOG_RS10215 and EFOG_RS08805 and EFOG_RS10230 and EFOG_RS09440 and (WP_002398711.1 or EFOG_RS10485) and EFOG_RS12525 and EFOG_RS10290 and EFOG_RS09650 and EFOG_RS10295 and EFOG_RS17725 and EFOG_RS10275 and EFOG_RS17730 and unknown gene and EFOG_RS11125 and EFOG_RS08815 and EFOG_RS05040 and (EFOG_RS09895 or EFOG_RS09235) and EFOG_RS08970 and (EFOG_RS09190 or EFOG_RS06885 or EFOG_RS07115) and EFOG_RS10225 and EFOG_RS10340 and (WP_002381083.1 or EFOG_RS04835) and EFOG_RS10270 and EFOG_RS10250 and EFOG_RS0103615 and EFOG_RS10260 and EFOG_RS05065 and EFOG_RS14365 and EFOG_RS10310 and EFOG_RS12600 and EFOG_RS14050 and (EFOG_RS04490 or EFOG_RS11055 or EFOG_RS10720 or EFOG_RS07125) and EFOG_RS10255 and EFOG_RS10305 and EFOG_RS14045 and EFOG_RS10235 and EFOG_RS07655 and EFOG_RS09475 and EFOG_RS04870 and EFOG_RS10190 and EFOG_RS09485 and EFOG_RS07650 and EFOG_RS12395 and EFOG_RS16535 and EFOG_RS10300 and EFOG_RS11120 and EFOG_RS10315 and EFOG_RS10335 and EFOG_RS12275 and EFOG_RS10510 and EFOG_RS15295 and EFOG_RS10350 and EFOG_RS12730 and EFOG_RS10220 | -
RNA transcription | -> RNA transcription | cytosol | - | EFOG_RS17370 and EFOG_RS10345 and EFOG_RS15980 and (EFOG_RS09435 or WP_002356011.1) and EFOG_RS04925 and EFOG_RS04350 and unknown gene and EFOG_RS17100 and EFOG_RS04345 and unknown gene and EFOG_RS14360 and EFOG_RS17375 and EFOG_RS16150 | -
Boundary reactions, cytosol, leaves the system: 2-(Hydroxymethyl)phenol; 4-Hydroxy-benzyl alcohol; 5-deoxyribose; 5-Methylthio-D-ribose; glycolaldehyde; Hydroquinone; Sodium; teichuronic acid (GlcA + GalNac, 45 repeating unit).
Boundary reactions, cytosol, both ways: 4,5-dihydroxy-2,3-pentanedione; Produced biomass; Peptidoglycan polymer (n-1 subunits).
Boundary reactions, extracellular space, both ways: 1,5-Diaminopentane; 2-Oxobutanoate; L-dopa; 4-Aminobenzoate; 4-Amino-5-hydroxymethyl-2-methylpyrimidine; 5-Fluorouracil; 5-Methyltetrahydrofolate; 7-Aminoclonazepam; chenodeoxycholate; Acetate; Acetaldehyde; N-acetyl-D-glucosamine; (R)-Acetoin; Adenine; Adenosine; Adenosylcobalamin; L-alanine; L-alanyl-L-aspartate; L-alanyl-L-glutamine; L-alanyl-L-glutamate; L-alanylglycine; L-alanyl-L-histidine; L-alanyl-L-leucine; L-alanyl-L-threonine; Allantoin; 7-Amino Nitrozepam; L-arabinose; Arbutin; L-arginine; Arsenobetaine; L-asparagine; L-aspartate; Biotin; calcium(2+); Cob(I)alamin; Cob(II)alamin; Cadmium; cellobiose; L-cysteinylglycine; Chloramphenicol; Choline; Cholate; Choline sulfate; Citrate; Chloride; Carbon dioxide; Co2+; L-Carnitine; cytosine; crotonobetaine; Cu2+; L-cysteine; Clonazepam; deoxycholic acid; Gemcitabine; 2,2-Difluorodeoxyuridine; glycochenodeoxycholate; Dopamine; 2-deoxy-D-ribose; Ethanolamine; Ethanol; 5-Fluorocytosine; Fe2+; Fe3+; Ferrichrome; Folate; Formate; D-Fructose; D-Galactose; galactitol; D-Glucosamine; gamma-butyrobetaine; glycocholate; D-glucose; D-gluconate; L-glutamine; L-glutamate; Glycine; Glycyl-L-asparagine; Glycyl-L-aspartate; glycine betaine; Glycerol; Gly-Cys; Glycyl-L-glutamine; Glycyl-L-glutamate; Glycylleucine; Glycyl-L-methionine; Glycylphenylalanine; Glycylproline; Glycyl-L-tyrosine; Guanine; proton; Water; Hydrogen sulfide; Hg2+; L-histidine; Hypoxanthine; L-isoleucine; potassium; Kestose (2 fru, 1 glc inulin-type fructo-oligosaccharide); Kestopentaose (4 fru, 1 glc inulin-type fructo-oligosaccharide); Kestotetraose (3 fru, 1 glc inulin-type fructo-oligosaccharide); L-lactate; Lactulose; Lactose; L-leucine; L-lysine; L-malate; Maltose; Maltohexaose; maltotriose; D-Mannose; D-Methionine; L-methionine; L-methionyl-L-alanine; L-methionine-R-sulfoxide; L-Methionine Sulfoxide; magnesium; Mn2+; D-Mannitol; Menaquinone 7; Menaquinone 8; Sodium; Nicotinate; Nitrosochloramphenicol; Ammonium; NMN; Nitrite; Nitrate; Nitrazepam, Benzalin, Neozepam; O2; Ornithine; Lead; L-phenylalanine; Protoheme; hydrogenphosphate; (R)-Pantothenate; Diphosphate; L-proline; Putrescine; Pyridoxamine; Pyridoxal; Pyridoxine; Pyruvate; Ubiquinone-8; R406; R788 (Fostamatinib); D-ribose; Riboflavin; Salicin.
Boundary reactions, extracellular space, both ways: D-glucitol; L-serine; sulfate; Spermidine; Succinate; Sucrose; Taurine; taurocholate; taurochenodeoxycholate; Taurodeoxycholic acid; 5,6,7,8-Tetrahydrofolate; Thiamin; L-threonine; trimethylamine; Trimethylamine N-oxide; Trehalose; L-tryptophan; Tyramine; L-tyrosine; uracil; L-valine; Xanthine; Zinc.

Genes: EFOG_RS17055, EFOG_RS08360, EFOG_RS04930, EFOG_RS07635, EFOG_RS15505, WP_002381874.1, EFOG_RS09470, WP_002361457.1, EFOG_RS16155, WP_002357644.1, EFOG_RS09465, WP_002359210.1, EFOG_RS04825, EFOG_RS16070, EFOG_RS14875, WP_002381724.1, WP_002382038.1, EFOG_RS18275, EFOG_RS13035, WP_002357344.1, WP_002364599.1, EFOG_RS09480, WP_002381634.1, EFOG_RS10910, EFOG_RS15660, EFOG_RS07640, EFOG_RS09170, EFOG_RS12380, EFOG_RS10820, EFOG_RS09445, WP_002356013.1, EFOG_RS16015, WP_002357626.1, EFOG_RS16075, EFOG_RS09450, EFOG_RS15665, EFOG_RS10265, EFOG_RS08515, EFOG_RS11115, EFOG_RS07990, EFOG_RS12810, EFOG_RS11510, EFOG_RS10185, EFOG_RS09640, EFOG_RS05525, EFOG_RS07660, EFOG_RS04375, EFOG_RS07195, EFOG_RS14830, EFOG_RS08585, EFOG_RS10710, EFOG_RS17455, EFOG_RS12565, EFOG_RS10280, EFOG_RS09495, EFOG_RS04380, EFOG_RS12570, EFOG_RS10240, EFOG_RS10245, EFOG_RS08510, EFOG_RS07110, EFOG_RS04495, EFOG_RS10285, EFOG_RS10215, EFOG_RS08805, EFOG_RS10230, EFOG_RS09440, WP_002398711.1, EFOG_RS10485, EFOG_RS12525, EFOG_RS10290, EFOG_RS09650, EFOG_RS10295, EFOG_RS17725, EFOG_RS10275, EFOG_RS17730, EFOG_RS11125, EFOG_RS08815, EFOG_RS05040, EFOG_RS09895, EFOG_RS09235, EFOG_RS08970, EFOG_RS09190, EFOG_RS06885, EFOG_RS07115, EFOG_RS10225, EFOG_RS10340, WP_002381083.1, EFOG_RS04835, EFOG_RS10270, EFOG_RS10250, EFOG_RS0103615, EFOG_RS10260, EFOG_RS05065, EFOG_RS14365, EFOG_RS10310, EFOG_RS12600, EFOG_RS14050, EFOG_RS04490, EFOG_RS11055, EFOG_RS10720, EFOG_RS07125, EFOG_RS10255, EFOG_RS10305, EFOG_RS14045, EFOG_RS10235, EFOG_RS07655, EFOG_RS09475, EFOG_RS04870, EFOG_RS10190, EFOG_RS09485, EFOG_RS07650, EFOG_RS12395, EFOG_RS16535, EFOG_RS10300, EFOG_RS11120, EFOG_RS10315, EFOG_RS10335, EFOG_RS12275, EFOG_RS10510, EFOG_RS15295, EFOG_RS10350, EFOG_RS12730, EFOG_RS10220, EFOG_RS17370, EFOG_RS10345, EFOG_RS15980, EFOG_RS09435, WP_002356011.1, EFOG_RS04925, EFOG_RS04350, EFOG_RS17100, EFOG_RS04345, EFOG_RS14360, EFOG_RS17375, EFOG_RS16150